One subsystem of 1637505.0 (lanl/friendlyNets), a genome-scale metabolic model of Carnobacterium sp. N15.MGS-251: 3 reactions.
The model file names no subsystems; reactions are grouped by the subsystem or pathway that their identifiers have in BiGG, VMH, KEGG or MetaCyc, so a group may be only a fragment of its pathway.

reaction | equation | compartment | EC | gene rule | PMID
rxn43975_c0 | ATP + Mevalonic acid → (3R)-5-hydroxy-3-methyl-3-(phosphonatooxy)pentanoate + ADP + H+ | cytosol | 2.7.1.185 | - | -
(R)-mevalonate 3-phosphate 5-hosphotransferase | ATP + (3R)-5-hydroxy-3-methyl-3-(phosphonatooxy)pentanoate → (3R)-3-methyl-3,5-bis(phosphonatooxy)pentanoate + ADP + H+ | cytosol | 2.7.1.186 | - | -
rxn41263_c0 | H+ + (3R)-3-methyl-3,5-bis(phosphonatooxy)pentanoate → Isopentenyl phosphate + Phosphate + CO2 | cytosol | 4.1.1.110 | - | -

Subsystem: mevalonate pathway III (archaea)